Alternate Carbon and Nitrogen source, Amines and Polyamines Metabolism in Methanothrix soehngenii
Subsystem of Methanosaeta_concilii (thepanlab/ProStoichiometric), a genome-scale metabolic model of Methanothrix soehngenii. It holds 3 reactions and 2 genes.
The model file names no subsystems; reactions are grouped by the subsystem or pathway that their identifiers have in BiGG, VMH, KEGG or MetaCyc, so a group may be only a fragment of its pathway.

reaction | equation | compartment | EC | gene rule | PMID
Glycine betaine demethylase | Glycine betaine + H2O + O2 → N,N-Dimethylglycine + Formaldehyde + Hydrogen peroxide | cytosol | - | CP002565_1_327 | -
Dimethylglycine dehydrogenase | N,N-Dimethylglycine + H2O + NAD+ ⇌ Formaldehyde + H+ + NADH + Sarcosine | cytosol | - | CP002565_1_2834 | -
Sarcosine oxidase  tetrahydrofolate dependent | O2 + Sarcosine + 5,6,7,8-Tetrahydrofolate → Glycine + Hydrogen peroxide + 5,10-Methylenetetrahydrofolate | cytosol | - | - | -

Genes: CP002565_1_2834, CP002565_1_327